# Sulfur cycle - Vigna unguiculata (cowpea)
KEGG pathway vun01320
Organism: Vigna unguiculata (cowpea) (Eukaryotes > Plants > Eudicots > Pea family)
Genes are placed on KEGG's reference pathway by orthology. The organism may not use every step.
Class: Pathway map

Sulfur is one of the six most common chemical elements CHNOPS that constitute living organisms. This map shows a biogeochemical cycle of sulfur compounds and how different microorganisms are responsible for chemical transformations under different environments including atmospheric, hydrospheric and lithospheric environments. Details of chemical reactions and responsible enzymes are shown in map00920 for Sulfur metabolism. Here chemical transformations are represented by KEGG modules, including sulfur reduction from elemental sulfur to hydrogen sulfide by sulfur-reducing bacteria and archaea, sulfide oxidation from hydrogen sulfide to elemental sulfur by sulfur-oxidizing phototrophs, sulfur oxidataion from thiosulfate to sulfate by sulfur-oxidizing chemotrophs, dissimilatory sulfate reduction by sulfate-reducing bacteria and archaea, and assimilatory sulfate reduction by both prokaryotes and eukaryotes excluding animals.

## Assimilatory sulfate reduction, plants, sulfate => H2S (module M00987, complete in this genome)
1. Sulfate => Adenylyl sulfate. ATP + Sulfate <=> Diphosphate + Adenylyl sulfate (R00529, EC 2.7.7.4). Catalysed by 3'-phosphoadenosine 5'-phosphosulfate synthase: 114180381, APS1 (114190996).
2. Adenylyl sulfate => Sulfite. AMP + Sulfite + Glutathione disulfide <=> Adenylyl sulfate + 2 Glutathione (R05717, EC 1.8.4.9). Catalysed by adenylyl-sulfate reductase (glutathione): 114174957, 114187852.
3. Sulfite => Hydrogen sulfide. Hydrogen sulfide + 6 Oxidized ferredoxin + 3 H2O <=> Sulfite + 6 Reduced ferredoxin + 6 H+ (R00859, EC 1.8.7.1). Catalysed by sulfite reductase (ferredoxin): SIR (114169161).

## Further reactions
* Adenylyl sulfate => 3'-Phosphoadenylyl sulfate. ATP + Adenylyl sulfate <=> ADP + 3'-Phosphoadenylyl sulfate (R00509, EC 2.7.1.25). Catalysed by adenylylsulfate kinase: 114169333, 114178424, APK3 (114184370); 3'-phosphoadenosine 5'-phosphosulfate synthase: 114180381, APS1.
* Hydrogen sulfide => L-Cysteine. O-Acetyl-L-serine + Hydrogen sulfide <=> L-Cysteine + Acetate (R00897, EC 2.5.1.47). Catalysed by cysteine synthase: 114174680, 114178071, 114186530, 114189768, 114189807, 114192733, 114194358; L-3-cyanoalanine synthase/ cysteine synthase: CYSC1 (114186237).

## Modules complete in this genome
* Cysteine biosynthesis, serine => cysteine (M00021)
* Assimilatory sulfate reduction, plants, sulfate => H2S (M00987)
